One subsystem of Aliivibrio_sp_A21_bc65_testmultiplegenomes (TheMEMOLab/SalmonMicrobialGenomeAtlas_SMGA), a genome-scale metabolic model of an organism or community that the file does not name: 3 reactions and 3 genes.

1. Coenzyme F420 hydrogenase
   Coenzyme F420 [cytosol] + Hydrogen [cytosol] + 2 H+ [cytosol] => Reduced coenzyme F420 [cytosol] + 2 H+ [extracellular space]
   Genes: Aliivibrio_sp._A21_bc65__testmultiplegenomes.RAST.CDS.831

2. formaldehyde dehydrogenase, EC 1.1.1, 1.1.1.284
   hydroxymethylglutathione + NAD+ <=> S-formylglutathionate(1-) + H+ + NADH  (cytosol)
   Genes: Aliivibrio_sp._A21_bc65__testmultiplegenomes.RAST.CDS.1524 or Aliivibrio_sp._A21_bc65__testmultiplegenomes.RAST.CDS.1521

3. S-(hydroxymethyl)glutathione:NADP+ oxidoreductase
   S-(hydroxymethyl)glutathione(1-) + NADP+ <=> S-formylglutathionate(1-) + H+ + NADPH  (cytosol)
   Genes: Aliivibrio_sp._A21_bc65__testmultiplegenomes.RAST.CDS.1521 or Aliivibrio_sp._A21_bc65__testmultiplegenomes.RAST.CDS.1524

Genes: Aliivibrio_sp._A21_bc65__testmultiplegenomes.RAST.CDS.831, Aliivibrio_sp._A21_bc65__testmultiplegenomes.RAST.CDS.1524, Aliivibrio_sp._A21_bc65__testmultiplegenomes.RAST.CDS.1521

Subsystem: Methane metabolism